AGORA2 Pseudomonas aeruginosa CI27: Phenylpropanoid biosynthesis
Organism: Pseudomonas aeruginosa CI27
4 reactions and 2 genes.
Reactions are grouped by the subsystem they have in other AGORA2 strains.

reaction | equation | compartment | EC | gene rule | PMID
Coniferyl aldehyde:NADP oxidoreductase | Coniferaldehyde + Water + Nicotinamide adenine dinucleotide phosphate <=> Ferulate + 2 proton + Nicotinamide adenine dinucleotide phosphate - reduced | cytoplasm | - | WP_003095001.1 or PACI27_RS26645 | -
Coniferyl aldehyde:NAD oxidoreductase | Coniferaldehyde + Water + Nicotinamide adenine dinucleotide <=> Ferulate + 2 proton + Nicotinamide adenine dinucleotide - reduced | cytoplasm | - | PACI27_RS26645 or WP_003095001.1 | -
sinapoyl aldehyde:NADP oxidoreductase | Water + Nicotinamide adenine dinucleotide phosphate + Sinapaldehyde <=> 2 proton + Nicotinamide adenine dinucleotide phosphate - reduced + Sinapate | cytoplasm | - | WP_003095001.1 or PACI27_RS26645 | -
sinapoyl aldehyde:NAD oxidoreductase | Water + Nicotinamide adenine dinucleotide + Sinapaldehyde <=> 2 proton + Nicotinamide adenine dinucleotide - reduced + Sinapate | cytoplasm | - | PACI27_RS26645 or WP_003095001.1 | -